AGORA2 Staphylococcus aureus M0927: Alanine and aspartate metabolism
Organism: Staphylococcus aureus M0927
8 reactions and 8 genes.

1. L-alanine dehydrogenase, EC 1.4.1.1
   L-alanine + Water + Nicotinamide adenine dinucleotide => proton + Nicotinamide adenine dinucleotide - reduced + Ammonium + Pyruvate  (cytosol)
   Genes: 1213734.3.1316.peg or 1213734.3.1585.peg

2. Alanine Racemase, EC 5.1.1.1
   L-alanine <=> D-alanine  (cytosol)
   Genes: 1213734.3.2004.peg

3. D-alanine--D-alanine ligase (EC 6.3.2.4)
   2 D-alanine + ATP => ADP + D-Alanyl-D-alanine + proton + hydrogenphosphate  (cytosol)

4. Argininosuccinate Lyase, EC 4.3.2.1
   N(omega)-(L-Arginino)succinate <=> L-arginine + Fumarate  (cytosol)
   Genes: 1213734.3.1827_25.peg or 1213734.3.833_26.peg

5. Argininosuccinate Synthase, EC 6.3.4.5
   L-aspartate + ATP + L-citrulline => AMP + N(omega)-(L-Arginino)succinate + proton + Diphosphate  (cytosol)
   Genes: 1213734.3.834_23.peg

6. Asparagine Synthase (Glutamine-Hydrolysing), EC 6.3.5.4
   L-aspartate + ATP + L-glutamine + Water => AMP + L-asparagine + L-glutamate + proton + Diphosphate  (cytosol)

7. L-Asparagine Amidohydrolase / Cyanoamino Acid Metabolism / Nitrogen Metabolism Ec:3.5.1.1 Ec:3.5.1.38
   L-asparagine + Water => L-aspartate + Ammonium  (cytosol)
   Genes: 1213734.3.1355_15.peg

8. Aspartate Transaminase, EC 2.6.1.1
   2-Oxoglutarate + L-aspartate <=> L-glutamate + Oxaloacetate  (cytosol)
   Genes: 1213734.3.1856.peg

Genes: 1213734.3.1316.peg, 1213734.3.1585.peg, 1213734.3.2004.peg, 1213734.3.1827_25.peg, 1213734.3.833_26.peg, 1213734.3.834_23.peg, 1213734.3.1856.peg, 1213734.3.1355_15.peg